Purine and Pyrimidine Biosynthesis in an organism or community that the file does not name
Subsystem of SRR9220222.asm1 (Gibbons-Lab/2021_microbiome_course_data), a genome-scale metabolic model of an organism or community that the file does not name. It holds 31 reactions and 35 genes.
The model file names no subsystems; reactions are grouped by the subsystem or pathway that their identifiers have in BiGG, VMH, KEGG or MetaCyc, so a group may be only a fragment of its pathway.

1. Phosphoribosylaminoimidazole carboxylase (mutase rxn) (AIRC3), EC 5.4.99.18
   5-amino-1-(5-phospho-D-ribosyl)imidazole-4-carboxylate ⇌ 5-phosphoribosyl-5-carboxyaminoimidazole  (cytosol)
   Genes: k141_134_10

2. Aminoimidazole riboside kinase (AIRSK)
   Aminoimidazole-riboside + ATP → ADP + 5-amino-1-(5-phospho-D-ribosyl)imidazole + 3 H+  (cytosol)
   Genes: k141_223_28

3. Phosphoribosylaminoimidazole carboxylase (AIRC2), EC 6.3.4.18
   5-amino-1-(5-phospho-D-ribosyl)imidazole + ATP + Bicarbonate → 5-phosphoribosyl-5-carboxyaminoimidazole + ADP + H+ + Phosphate  (cytosol)
   Genes: k141_134_11

4. Aspartate carbamoyltransferase (ASPCT), EC 2.1.3.2
   L-Aspartate + Carbamoyl phosphate → N-Carbamoyl-L-aspartate + H+ + Phosphate  (cytosol)
   Genes: k141_263_6 or k141_312_78 or (k141_263_6 and k141_263_7)

5. Dihydroorotase (DHORTS), EC 3.5.2.3
   (S)-Dihydroorotate + H2O ⇌ N-Carbamoyl-L-aspartate + H+  (cytosol)
   Genes: k141_201_11 or k141_222_3 or k141_238_84 or k141_263_6

6. CTP synthase (glutamine) (CTPS2), EC 6.3.4.2
   ATP + L-Glutamine + H2O + UTP → ADP + CTP + L-Glutamate + 2 H+ + Phosphate  (cytosol)
   Genes: k141_307_96

7. Dihydoorotic acid dehydrogenase (quinone8) (DHORD2)
   (S)-Dihydroorotate + Ubiquinone-8 → Orotate + Ubiquinol-8  (cytosol)
   Genes: k141_238_181

8. Orotate phosphoribosyltransferase (ORPT), EC 2.4.2.10
   Orotidine 5'-phosphate + Diphosphate ⇌ Orotate + 5-Phospho-alpha-D-ribose 1-diphosphate  (cytosol)
   Genes: k141_308_24

9. Glutamine phosphoribosyldiphosphate amidotransferase (GLUPRT), EC 2.4.2.14
   L-Glutamine + H2O + 5-Phospho-alpha-D-ribose 1-diphosphate → L-Glutamate + Diphosphate + 5-Phospho-beta-D-ribosylamine  (cytosol)
   Genes: k141_123_127

10. Phosphoribosylglycinamide synthase (PRAGSr), EC 6.3.4.13
   ATP + Glycine + 5-Phospho-beta-D-ribosylamine ⇌ ADP + N1-(5-Phospho-D-ribosyl)glycinamide + H+ + Phosphate  (cytosol)
   Genes: k141_185_27

11. Phosphoribosylglycinamide formyltransferase (GARFT), EC 2.1.2.2
   10-Formyltetrahydrofolate + N1-(5-Phospho-D-ribosyl)glycinamide ⇌ N2-Formyl-N1-(5-phospho-D-ribosyl)glycinamide + H+ + 5,6,7,8-Tetrahydrofolate  (cytosol)
   Genes: k141_129_156 or k141_142_43 or k141_185_27

12. Phosphoribosylformylglycinamidine synthase (PRFGS), EC 6.3.5.3
   ATP + N2-Formyl-N1-(5-phospho-D-ribosyl)glycinamide + L-Glutamine + H2O → ADP + 2-(Formamido)-N1-(5-phospho-D-ribosyl)acetamidine + L-Glutamate + 2 H+ + Phosphate  (cytosol)
   Genes: k141_311_38

13. Phosphoribosylaminoimidazole synthase (PRAIS), EC 6.3.3.1
   ATP + 2-(Formamido)-N1-(5-phospho-D-ribosyl)acetamidine → ADP + 5-amino-1-(5-phospho-D-ribosyl)imidazole + H+ + Phosphate  (cytosol)
   Genes: k141_142_42 or k141_185_27

14. Phosphoribosylaminoimidazolecarboxamide formyltransferase (AICART), EC 2.1.2.3
   10-Formyltetrahydrofolate + 5-Amino-1-(5-Phospho-D-ribosyl)imidazole-4-carboxamide ⇌ 5-Formamido-1-(5-phospho-D-ribosyl)imidazole-4-carboxamide + 5,6,7,8-Tetrahydrofolate  (cytosol)
   Genes: k141_185_28

15. IMP cyclohydrolase (IMPC), EC 2.1.2.3, 3.5.4.10
   H2O + IMP ⇌ 5-Formamido-1-(5-phospho-D-ribosyl)imidazole-4-carboxamide  (cytosol)
   Genes: k141_185_28

16. GAR transformylase-T (GART), EC 2.1.2.-
   ATP + Formate + N1-(5-Phospho-D-ribosyl)glycinamide → ADP + N2-Formyl-N1-(5-phospho-D-ribosyl)glycinamide + H+ + Phosphate  (cytosol)
   Genes: k141_129_156 or k141_142_43

17. Dihydroorotic acid (menaquinone-8) (DHORD5)
   (S)-Dihydroorotate + Menaquinone 8 → Menaquinol 8 + Orotate  (cytosol)
   Genes: k141_238_181

18. Dihydoorotic acid dehydrogenase  irreversible (DHORDi), EC 1.3.99.11
   (S)-Dihydroorotate + O2 → Hydrogen peroxide + Orotate  (cytosol)
   Genes: k141_223_14 or k141_238_181

19. Orotidine-5'-phosphate decarboxylase (OMPDC), EC 4.1.1.23
   H+ + Orotidine 5'-phosphate → CO2 + UMP  (cytosol)
   Genes: k141_300_27 or k141_308_24

20. Phosphoribosylaminoimidazolesuccinocarboxamide synthase (PRASCSi), EC 6.3.2.6
   5-amino-1-(5-phospho-D-ribosyl)imidazole-4-carboxylate + L-Aspartate + ATP → (S)-2-[5-Amino-1-(5-phospho-D-ribosyl)imidazole-4-carboxamido]succinate + ADP + H+ + Phosphate  (cytosol)
   Genes: k141_142_18

21. Adenylosuccinate lyase (ADSL2r), EC 4.3.2.2
   (S)-2-[5-Amino-1-(5-phospho-D-ribosyl)imidazole-4-carboxamido]succinate ⇌ 5-Amino-1-(5-Phospho-D-ribosyl)imidazole-4-carboxamide + Fumarate  (cytosol)
   Genes: k141_238_13

22. Adenylsuccinate lyase (ADSL1r), EC 4.3.2.2
   N6-(1,2-Dicarboxyethyl)-AMP ⇌ AMP + Fumarate  (cytosol)
   Genes: k141_238_13

23. Fumarate dependent DHORD (DHORDfum), EC 1.3.98.1
   (S)-Dihydroorotate + Fumarate → Orotate + Succinate  (cytosol)
   Genes: k141_238_181

24. Pseudouridine kinase (PSURIK)
   ATP + Pseudouridine → ADP + H+ + Pseudouridine 5 phosphate  (cytosol)
   Genes: k141_207_24

25. YUMP synthetase (YUMPS)
   Alpha-D-Ribose 5-phosphate + Uracil ⇌ H2O + Pseudouridine 5 phosphate  (cytosol)
   Genes: k141_207_25 or k141_312_53 or k141_86_55 or (k141_207_6 and k141_29_2 and k141_300_11)

26. Adenylosuccinate synthase (ADSS), EC 6.3.4.4
   L-Aspartate + GTP + IMP → N6-(1,2-Dicarboxyethyl)-AMP + GDP + 2 H+ + Phosphate  (cytosol)
   Genes: k141_62_27

27. Guanylate kinase  GMPdATP (GK2), EC 2.7.4.8
   DATP + GMP ⇌ DADP + GDP  (cytosol)
   Genes: k141_308_17

28. GMP reductase (GMPR), EC 1.7.1.7
   GMP + 2 H+ + NADPH → IMP + NADP+ + Ammonium  (cytosol)
   Genes: k141_312_9

29. IMP dehydrogenase (IMPD), EC 1.1.1.205
   H2O + IMP + NAD+ → H+ + NADH + Xanthosine 5'-phosphate  (cytosol)
   Genes: k141_142_52

30. GMP synthase (GMPS), EC 6.3.5.2
   ATP + Ammonium + Xanthosine 5'-phosphate → AMP + GMP + 2 H+ + Diphosphate  (cytosol)
   Genes: k141_142_51

31. GMP synthase (GMPS2), EC 6.3.5.2
   ATP + L-Glutamine + H2O + Xanthosine 5'-phosphate → AMP + L-Glutamate + GMP + 2 H+ + Diphosphate  (cytosol)
   Genes: k141_142_51